KBase model GCF_000304455.1: Exchange and demand reactions
Organism: Cardinium endosymbiont cEper1 of Encarsia pergandiella
39 reactions.

Boundary reactions, extracellular space, leaves the system: CO2; Gly-Gln; Gly-Tyr; Gly-Phe; Gly-Leu; ala-L-asp-L; Gly-Cys; ala-L-glu-L; gly-glu-L; met-L-ala-L; Ala-His; Gly-Met; Cys-Gly; ala-L-Thr-L; Ala-Gln; gly-pro-L; L-alanylglycine; Ala-Leu; gly-asn-L; gly-asp-L; D-glucose-6-phosphate.

Boundary reactions, extracellular space, both ways: Co2+; Mg; Mn2+; Zn2+; Cl-; fe3; D-Glucose; NH3; Phosphate; Ca2+; K+; O2; H+; H2O; Sulfate; Cu2+.

Boundary reactions, cytosol, leaves the system: S-Adenosyl-4-methylthio-2-oxobutanoate; Biomass.